AGORA2 Enterococcus faecium E2883: genome-scale metabolic model of Enterococcus faecium E2883 (version 2.01)
AGORA2 reconstructs the metabolism of human-associated microbes: drafts from KBase/ModelSEED refined with the DEMETER pipeline (Heinken et al. 2023, PMID 36658342).

The model has 1078 reactions, 955 metabolites and 742 genes. Metabolites by compartment: cytosol 805, extracellular space 150.

Subsystems (reactions, genes):
- Exchange/demand reaction: 163, 111
- Transport, extracellular: 158, 183
- Glycerophospholipid metabolism: 112, 20
- Fatty acid synthesis: 101, 7
- Nucleotide interconversion: 61, 32
- Cell wall biosynthesis: 57, 26
- Glycolysis/gluconeogenesis: 29, 43
- Pentose phosphate pathway: 26, 24
- Pyrimidine synthesis: 22, 16
- Ubiquinone and other terpenoid-quinone biosynthesis: 20, 3
- Pyruvate metabolism: 18, 19
- Peptide metabolism: 18, 3
- Arginine and proline metabolism: 12, 13
- Methionine and cysteine metabolism: 12, 18
- Terpenoid backbone biosynthesis: 12, 5
- Aminosugar metabolism: 11, 12
- Purine synthesis: 11, 12
- Phenylalanine metabolism: 11, 14
- Folate metabolism: 11, 14
- Galactose metabolism: 10, 10
- Pentose and glucuronate interconversions: 10, 11
- Fructose and mannose metabolism: 10, 10
- NAD metabolism: 10, 8
- CoA synthesis: 9, 10
- Starch and sucrose metabolism: 9, 10
- Glycine, serine, alanine, and threonine metabolism: 8, 9
- Lysine metabolism: 7, 6
- Purine catabolism: 7, 6
- Valine, leucine, and isoleucine metabolism: 7, 4
- Plant polysaccharide degradation: 7, 3
- Pyrimidine catabolism: 7, 6
- Citric acid cycle: 7, 6
- Vitamin B12 metabolism: 6, 0
- Alanine and aspartate metabolism: 6, 8
- Reactions with no subsystem: 6, 6
- Tyrosine metabolism: 5, 9
- Glutamate metabolism: 5, 5
- Squalene and cholesterol synthesis: 5, 5
- Thiamine metabolism: 5, 6
- Propanoate metabolism: 4, 4
- Nucleotide salvage pathway: 4, 4
- Glutathione metabolism: 4, 5
- Drug metabolism: 4, 2
- Cholesterol metabolism: 4, 4
- Vitamin B6 metabolism: 4, 6
- Vitamin B2 metabolism: 4, 6
- Bile acid metabolism: 4, 2
- Inositol phosphate metabolism: 3, 1
- ROS detoxification: 3, 3
- Benzoate degradation: 2, 2
- Butanoate metabolism: 2, 1
- Fatty acid oxidation: 2, 3
- Nucleotide sugar metabolism: 2, 3
- Urea cycle: 2, 1
- Lipopolysaccharide biosynthesis: 2, 2
- Glyoxylate and dicarboxylate metabolism: 2, 1
- Phosphonate and phosphinate metabolism: 1, 1
- Ascorbate and aldarate metabolism: 1, 1
- Biotin metabolism: 1, 3
- Heme synthesis: 1, 1
- Heparan sulfate degradation: 1, 2
- tRNA Charging: 1, 1
- Miscellaneous: 1, 0
- Selenoamino acid metabolism: 1, 1
- Biosynthesis of siderophore group nonribosomal peptides: 1, 2
- Aminophosphonate metabolism: 1, 2
- Oxidative phosphorylation: 1, 1
- Lipoate metabolism: 1, 1
- Others: 1, 1
- Sulfur metabolism: 1, 2
- Unassigned: 1, 3